Pyrimidine metabolism in an organism or community that the file does not name
Subsystem of S65_minglc_871_04-11-2021 (andreas-wagner-uzh/community-assembly-2022), a genome-scale metabolic model of an organism or community that the file does not name. It holds 8 reactions.
The model file names no subsystems; reactions are grouped by the subsystem or pathway that their identifiers have in BiGG, VMH, KEGG or MetaCyc, so a group may be only a fragment of its pathway.

1. (S)-Dihydroorotate:(acceptor) oxidoreductase
   NAD + dhor-S ⇌ NADH + H+ + orot  (cytosol)

2. 5,6-Dihydrothymine:NAD+ oxidoreductase
   NAD + Dihydrothymine ⇌ NADH + H+ + thym  (cytosol)

3. UDP diphosphohydrolase
   H2O + udp → Phosphate + ump  (cytosol)

4. dCTP aminohydrolase
   H2O + dCTP → NH3 + dutp  (cytosol)

5. dCTP:uridine 5'-phosphotransferase
   uri + dCTP → ump + dcdp  (cytosol)

6. dCTP aminohydrolase (dUMP-forming)
   2 H2O + dCTP → PPi + NH3 + dump  (cytosol)

7. 5,10-methylenetetrahydrofolate,FADH2:dUMP C-methyltransferase
   5-10-Methylenetetrahydrofolate + dump + fadh2 → FAD + Tetrahydrofolate + dtmp  (cytosol)

8. dGTP:uridine 5'-phosphotransferase
   dGTP + uri → ump + dGDP  (cytosol)